Glutamate metabolism in an organism or community that the file does not name
Subsystem of SRR9220022.asm1 (Gibbons-Lab/2021_microbiome_course_data), a genome-scale metabolic model of an organism or community that the file does not name. It holds 9 reactions and 22 genes.
The model file names no subsystems; reactions are grouped by the subsystem or pathway that their identifiers have in BiGG, VMH, KEGG or MetaCyc, so a group may be only a fragment of its pathway.

reaction | equation | compartment | EC | gene rule | PMID
Glutaminase | L-Glutamine + H2O => L-Glutamate + Ammonium | periplasm | 1.4.1.13, 1.4.7.1, 3.5.1.2, 3.5.1.38, 4.3.3.6, 6.3.4.2, 6.3.5.2, 6.3.5.4, 6.3.5.5 | k141_392_51 or k141_826_120 | -
UDP N acetylglucosamine diphosphorylase | N-Acetyl-D-glucosamine 1-phosphate + H+ + UTP <=> Diphosphate + UDP-N-acetyl-D-galactosamine | cytosol | 2.7.7.23 | k141_277_108 | -
Glutamine synthetase | ATP + L-Glutamate + Ammonium => ADP + L-Glutamine + H+ + Phosphate | cytosol | 6.3.1.2 | k141_1440_3 or k141_1501_4 | -
Glutaminase | L-Glutamine + H2O => L-Glutamate + Ammonium | cytosol | 1.4.1.13, 1.4.7.1, 3.5.1.2, 3.5.1.38, 4.3.3.6, 6.3.4.2, 6.3.5.2, 6.3.5.4, 6.3.5.5 | k141_1502_18 or k141_241_155 or k141_392_51 or k141_415_15 or k141_497_85 or k141_702_3 or k141_826_114 or k141_882_61 or k141_882_62 or k141_974_66 | -
Glutamate Decarboxylase | L-Glutamate + H+ => 4-Aminobutanoate + CO2 | cytosol | 4.1.1.15 | k141_241_154 or k141_399_30 | -
Glutamate dehydrogenase  NAD | L-Glutamate + H2O + NAD+ <=> 2-Oxoglutarate + H+ + NADH + Ammonium | cytosol | 1.4.1.2, 1.4.1.3, 1.4.1.4 | k141_445_47 | -
Glutamate dehydrogenase (NADP) | L-Glutamate + H2O + NADP+ <=> 2-Oxoglutarate + H+ + NADPH + Ammonium | cytosol | 1.4.1.13, 1.4.1.3, 1.4.1.4 | k141_445_47 or k141_675_115 or (k141_497_85 and k141_826_95) | -
Glutamate synthase  NADH2 | 2-Oxoglutarate + L-Glutamine + H+ + NADH => 2 L-Glutamate + NAD+ | cytosol | 1.4.1.14 | k141_262_34 or k141_497_85 or k141_826_95 or (k141_826_95 and k141_826_96) or (k141_826_95 and k141_882_23) | -
Glutamate synthase (NADPH) | 2-Oxoglutarate + L-Glutamine + H+ + NADPH => 2 L-Glutamate + NADP+ | cytosol | 1.4.1.13 | k141_262_34 or k141_497_85 or k141_826_95 or (k141_497_85 and k141_826_95) or (k141_826_95 and k141_826_96) | -